1719.86 (emmamglass/Bacterial_Pathogens_GENRE_Database): Alanine, aspartate and glutamate metabolism
Organism: Corynebacterium pseudotuberculosis
16 reactions and 20 genes.
The model file names no subsystems; reactions are grouped by the subsystem or pathway that their identifiers have in BiGG, VMH, KEGG or MetaCyc, so a group may be only a fragment of its pathway.
Identifiers like cpse:CPTA_00327 are KEGG genes, often of other species, which seem to stand in for this genome's matching genes.

- 4-Oxobutanoate + H2O + NADP ⇌ Succinate + NADPH + 2 H+ in the cytosol. Succinate-Semialdehyde Dehydrogenase (Nad(P)+) (EC 1.2.1.16, 1.2.1.79), encoded by cpse:CPTA_00327 or cpl:Cp3995_0650 or cpp:CpP54B96_1964.
- H2O + NAD + 4-Oxobutanoate ⇌ NADH + Succinate + 2 H+ in the cytosol. Succinate-semialdehyde dehydrogenase (EC 1.2.1.16, 1.2.1.24), encoded by cpse:CPTA_00327 or cpl:Cp3995_0650 or cpp:CpP54B96_1964.
- 2-Oxosuccinamate + H2O ⇌ NH3 + Oxaloacetate in the cytosol. 2-Oxosuccinamate amidohydrolase (EC 3.5.1.-, 3.5.1.3), encoded by mete:tca_01749 or hgn:E6W36_08880.
- 2-Oxoglutaramate + H2O ⇌ NH3 + 2-Oxoglutarate in the cytosol. 2-Oxoglutaramate amidohydrolase (EC 3.5.1.-, 3.5.1.111, 3.5.1.3), encoded by mete:tca_01749 or hgn:E6W36_08880.
- 2-Oxoglutarate + L-Alanine ⇌ Pyruvate + L-Glutamate in the cytosol. ALT (EC 2.6.1.2), encoded by cpl:Cp3995_1978.
- H2O + NAD + L-Alanine ⇌ NADH + NH3 + Pyruvate + H+ in the cytosol. L-Alanine:NAD+ oxidoreductase (deaminating) (EC 1.4.1.1), encoded by cpl:Cp3995_1376.
- NADP + 2 L-Glutamate ⇌ NADPH + 2-Oxoglutarate + L-Glutamine + H+ in the cytosol. GOGAT (EC 1.4.1.13), encoded by tna:CTN_0818.
- H2O + NADP + L-Glutamate ⇌ NADPH + NH3 + 2-Oxoglutarate + H+ in the cytosol. Glutamate Dehydrogenase 2 (EC 1.4.1.3, 1.4.1.4), encoded by tna:CTN_0818 or cpl:Cp3995_1377.
- H2O + L-Glutamine → NH3 + L-Glutamate in the cytosol. GLUN (EC 3.5.1.2, 3.5.1.38, 6.3.5.4), encoded by haxi:HAALTHF_04080n or cpl:Cp3995_1154 or cpl:Cp3995_1153.
- ATP + NH3 + L-Glutamate → ADP + Phosphate + L-Glutamine + H+ in the cytosol. Glutamate-Ammonia Ligase (EC 6.3.1.2), encoded by cpse:CPTA_02076 or cod:Cp106_1428.
- H2O + ATP + L-Aspartate + L-Glutamine → L-Asparagine + PPi + AMP + L-Glutamate + 2 H+ in the cytosol. AS (EC 6.3.5.4), encoded by cpl:Cp3995_1466.
- L-Glutamine + D-fructose-6-phosphate ⇌ L-Glutamate + D-Glucosamine phosphate in the cytosol. Glucosamine--Fructose-6-Phosphate Aminotransferase (Isomerizing) (EC 2.6.1.16), encoded by cpl:Cp3995_1550.
- H2O + L-Asparagine → NH3 + L-Aspartate in the cytosol. ASNN (EC 3.5.1.1, 3.5.1.38), encoded by cpl:Cp3995_0371.
- ATP + L-Aspartate + Citrulline → PPi + AMP + 2 H+ + L-Argininosuccinate in the cytosol. ARGSS (EC 6.3.4.5), encoded by cpl:Cp3995_0972.
- L-Argininosuccinate ⇌ L-Arginine + Fumarate in the cytosol. 2-(Nomega-L-arginino)succinate arginine-lyase (fumarate-forming) (EC 4.3.2.1), encoded by cpl:Cp3995_0973.
- L-Aspartate ⇌ NH3 + Fumarate in the cytosol. L-Aspartate ammonia-lyase (EC 3.5.1.38, 4.3.1.1), encoded by cpl:Cp3995_1066.